Cysteine Metabolism in Kluyvera cryocrescens NBRC 102467
Subsystem of EMBL GEMs Kluyvera cryocrescens NBRC 102467, a genome-scale metabolic model of Kluyvera cryocrescens NBRC 102467. It holds 13 reactions and 31 genes.
The model file names no subsystems; reactions are grouped by the subsystem or pathway that their identifiers have in BiGG, VMH, KEGG or MetaCyc, so a group may be only a fragment of its pathway.

- Cys-Gly + H2O -> L-Cysteine + Glycine in the cytosol. Alanyl aminopeptidase (cys-gly) (EC 3.4.13.18), encoded by iscS [WP_052282276_1] or pepA [WP_052282401_1] or pepB [WP_061282904_1] or pepN [WP_061283748_1] or pepD [WP_061285170_1].
- L-Cysteine + H2O -> Hydrogen sulfide + Ammonium + Pyruvate in the cytosol. Cysteine Desulfhydrase (EC 4.4.1.8), encoded by metC [WP_061284330_1] or tnaA [WP_061284750_1].
- O-Acetyl-L-serine + Hydrogen sulfide -> Acetate + L-Cysteine + H+ in the cytosol. Cysteine synthase (EC 2.5.1.65), encoded by cysK [WP_052282366_1] or KCR01S_RS08555 [WP_061282095_1] or cysM [WP_061282966_1].
- L-Cysteine -> L-Alanine + Sulfur in the cytosol. Cysteine desulfurase, encoded by iscS [WP_052282276_1].
- D-Cysteine + H2O -> Hydrogen sulfide + Ammonium + Pyruvate in the cytosol. D-cysteine desulfhydrase (EC 4.4.1.15), encoded by dcyD [WP_061279203_1] or WP_061279206.1.
- ATP + GTP + H2O + Sulfate -> Adenosine 5'-phosphosulfate + GDP + Phosphate + Diphosphate in the cytosol. Sulfate adenyltransferase (EC 2.7.7.4), encoded by tuf [WP_047407352_1] or (prfC [WP_061283051_1] and cysD [WP_061283193_1]) or (cysD [WP_061283193_1] and cysN [WP_061283194_1]).
- Adenosine 5'-phosphosulfate + ATP -> ADP + H+ + 3'-Phosphoadenylyl sulfate in the cytosol. Adenylyl-sulfate kinase (EC 2.7.1.25), encoded by wzc [WP_061279335_1] or cysC [WP_061283195_1].
- 3'-Phosphoadenylyl sulfate + Reduced thioredoxin -> 2 H+ + Adenosine 3',5'-bisphosphate + Sulfite + Oxidized thioredoxin in the cytosol. Phosphoadenylyl-sulfate reductase (thioredoxin) (EC 1.8.4.8), encoded by trxA [WP_002883224_1] or cysH [WP_061283190_1] or (trxA [WP_002883224_1] and cysH [WP_061283190_1]) or (trxC [WP_061282858_1] and cysH [WP_061283190_1]).
- H2O + Adenosine 3',5'-bisphosphate -> AMP + Phosphate in the cytosol. 3',5'-bisphosphate nucleotidase (EC 3.1.3.7), encoded by surE [WP_061279795_1] or cysQ [WP_061284211_1].
- 5 H+ + 3 Nicotinamide adenine dinucleotide phosphate - reduced + Sulfite -> 3 H2O + Hydrogen sulfide + 3 Nicotinamide adenine dinucleotide phosphate in the cytosol. Sulfite reductase  NADPH2 (EC 1.8.1.2), encoded by KCR01S_RS13135 [WP_061283176_1] or (cysJ [WP_061283188_1] and cysI [WP_061283189_1]).
- Glutaredoxin (reduced) + 3'-Phosphoadenylyl sulfate -> Glutaredoxin (oxidized) + 2 H+ + Adenosine 3',5'-bisphosphate + Sulfite in the cytosol. Phosphoadenylyl-sulfate reductase (glutaredoxin) (EC 1.8.4.8), encoded by KCR01S_RS02485 [WP_052281541_1] or cysH [WP_061283190_1] or (KCR01S_RS02485 [WP_052281541_1] and cysH [WP_061283190_1]) or (KCR01S_RS11035 [WP_052284291_1] and cysH [WP_061283190_1]) or (grxC [WP_061280911_1] and cysH [WP_061283190_1]).
- Acetyl-CoA + L-Serine <-> O-Acetyl-L-serine + Coenzyme A in the cytosol. Serine O-acetyltransferase (EC 2.3.1.30), encoded by cysE [WP_052282755_1].
- O-Acetyl-L-serine + Thiosulfate -> Acetate + S-Sulfo-L-cysteine in the cytosol. O-acetyl-L-serine sulfhydrylase (EC 2.5.1.47), encoded by fliI [WP_061279457_1] or cysM [WP_061282966_1].

Genes: wzc, cysC, iscS, pepA, pepB, pepN, pepD, surE, cysQ, dcyD, WP_061279206.1, metC, tnaA, cysK, KCR01S_RS08555, cysM, trxA, cysH, trxC, KCR01S_RS02485, KCR01S_RS11035, grxC, tuf, prfC, cysD, cysN, cysE, fliI, KCR01S_RS13135, cysJ, cysI